AGORA2 Shigella sonnei str Moseley: Alanine and aspartate metabolism
Organism: Shigella sonnei str Moseley
10 reactions and 13 genes.

- L-alanine <-> D-alanine in the cytosol. Alanine Racemase (EC 5.1.1.1), encoded by 754077.4.1513.peg or 754077.4.5266.peg.
- 2 D-alanine + ATP -> ADP + D-Alanyl-D-alanine + H+ + phosphate in the cytosol. D-alanine--D-alanine ligase (EC 6.3.2.4), no gene assigned.
- D-alanine + FAD + H2O -> FADH2 + Ammonium + Pyruvate in the cytosol. D-Amino acid dehydrogenase (EC 1.4.99.1), encoded by BE03_RS17040.
- N(omega)-(L-Arginino)succinate <-> L-arginine + Fumarate in the cytosol. Argininosuccinate Lyase (EC 4.3.2.1), encoded by 754077.4.1474_25.peg or 754077.4.5107_26.peg.
- L-aspartate + ATP + L-citrulline -> AMP + N(omega)-(L-Arginino)succinate + H+ + Diphosphate in the cytosol. Argininosuccinate Synthase (EC 6.3.4.5), encoded by 754077.4.4137_23.peg.
- L-aspartate + ATP + L-glutamine + H2O -> AMP + L-asparagine + L-glutamate + H+ + Diphosphate in the cytosol. Asparagine Synthase (Glutamine-Hydrolysing) (EC 6.3.5.4), encoded by 754077.4.847_11.peg.
- L-asparagine + H2O -> L-aspartate + Ammonium in the cytosol. L-Asparagine Amidohydrolase / Cyanoamino Acid Metabolism / Nitrogen Metabolism Ec:3.5.1.1 Ec:3.5.1.38, encoded by 754077.4.1771_16.peg or 754077.4.3895_15.peg.
- L-aspartate + ATP + Ammonium -> AMP + L-asparagine + H+ + Diphosphate in the cytosol. asparagine synthetase (EC 6.3.1.1), encoded by 754077.4.4807.peg.
- L-aspartate -> Fumarate + Ammonium in the cytosol. L-aspartase (EC 4.3.1.1), encoded by BE03_RS00720.
- 2-Oxoglutarate + L-aspartate <-> L-glutamate + Oxaloacetate in the cytosol. Aspartate Transaminase (EC 2.6.1.1), encoded by 754077.4.1190.peg or 754077.4.2240.peg.

Genes: 754077.4.1513.peg, 754077.4.5266.peg, 754077.4.1474_25.peg, 754077.4.5107_26.peg, 754077.4.4137_23.peg, 754077.4.847_11.peg, 754077.4.4807.peg, BE03_RS00720, 754077.4.1190.peg, 754077.4.2240.peg, BE03_RS17040, 754077.4.1771_16.peg, 754077.4.3895_15.peg